Menaquinol Biosythesis (SMP0462577)

Organism: Pseudomonas fluorescens Pf0-1
Category: Metabolite Pathway / Metabolic
Propagated by homology from SMP0001911

Summary
Menaquinol biosynthesis starts with chorismate being metabolized into isochorismate through a isochorismate synthase. Isochorismate then interacts with 2-oxoglutare and a hydrogen ion through a 2-succinyl-5-enolpyruvyl-6-hydroxy-3-cyclohexene-1-carboxylate synthase resulting in the release of a carbon dioxide and a 2-succinyl-5-enolpyruvyl-6-hydroxy-3-cyclohexene-1-carboxylate. The latter compound then interacts with (1R,6R)-2-succinyl-6-hydroxy-2,4-cyclohexadiene-1-carboxylate synthase resulting in the release of a pyruvate and a (1R,6R)-6-hydroxy-2-succinylcyclohexa-2,4-diene-1-carboxylate. This compound is the dehydrated through a o-succinylbenzoate synthase resulting in the release of a water molecule and a 2-succinylbenzoate. This compound then interacts with a coenzyme A and an ATP through a o-succinylbenzoate CoA ligase resulting in the release of a diphosphate, a AMP and a succinylbenzoyl-CoA. The latter compound interacts with a hydrogen ion through a 1,4-dihydroxy-2-naphthoyl-CoA synthase resulting in the release of a water molecule or a 1,4-dihydroxy-2-naphthoyl-CoA. This compound then interacts with water through a 1,4-dihydroxy-2-naphthoyl-CoA thioesterase resulting in the release of a coenzyme A, a hydrogen ion and a 1,4-dihydroxy-2-naphthoate. The 1,4-dihydroxy-2-naphthoate can interact with either farnesylfarnesylgeranyl-PP or octaprenyl diphosphate and a hydrogen ion through a 1,4-dihydroxy-2-naphthoate octaprenyltransferase resulting in a release of a carbon dioxide, a pyrophosphate and a demethylmenaquinol-8. This compound then interacts with SAM through a bifunctional 2-octaprenyl-6-methoxy-1,4-benzoquinone methylase and S-adenosylmethionine:2-DMK methyltransferase resulting in a hydrogen ion, a s-adenosyl-L-homocysteine and a menaquinol.